1033733.3 (emmamglass/ProbioticsAndWomensHealth): Pantothenate and CoA biosynthesis
Organism: Anaerococcus senegalensis JC48
11 reactions and 8 genes.
The model file names no subsystems; reactions are grouped by the subsystem or pathway that their identifiers have in BiGG, VMH, KEGG or MetaCyc, so a group may be only a fragment of its pathway.
Identifiers like sns:VC03_06170 are KEGG genes, often of other species, which seem to stand in for this genome's matching genes.

reaction | equation | compartment | EC | gene rule | PMID
CoA:apo-[acyl-carrier-protein] pantetheinephosphotransferase | apo-ACP + CoA <-> Adenosine 3-5-bisphosphate + ACP | cytosol | 2.7.8.-, 2.7.8.7 | sns:VC03_06170 or seu:SEQ_1244 | -
Acetolactate Synthase | 2 Pyruvate + H+ -> ALCTT + CO2 | cytosol | 2.2.1.6 | ped:ING2D1G_1217 | -
ATP:pantothenate 4'-phosphotransferase | Pantetheine + ATP <-> Phosphopantetheine + ADP + H+ | cytosol | 2.7.1.33, 2.7.1.34 | apr:Apre_0625 | -
Pantetheine-Phosphate Adenylyltransferase | ATP + Phosphopantetheine -> PPi + Dephospho-CoA | cytosol | 2.7.7.3 | apr:Apre_1037 | -
Dephospho-Coa Kinase | ATP + Dephospho-CoA -> ADP + CoA + H+ | cytosol | 2.7.1.24 | apr:Apre_1329 | -
ATP:pantothenate 4'-phosphotransferase | N-Pantothenoylcysteine + ATP <-> ADP + H+ + (R)-4'-Phosphopantothenoyl-L-cysteine | cytosol | 2.7.1.33 | apr:Apre_0625 | -
N-[(R)-4'-Phosphopantothenoyl]-L-cysteine carboxy-lyase | (R)-4'-Phosphopantothenoyl-L-cysteine + H+ -> Phosphopantetheine + CO2 | cytosol | 4.1.1.36 | apr:Apre_0960 | -
(R)-Pantoate:NADP+ 2-oxidoreductase | NADP + Pantoate <-> 2-Dehydropantoate + NADPH + H+ | cytosol | 1.1.1.169 | sdz:Asd1617_00381 | -
ATP:pantothenate 4-phosphotransferase | H2O [cytosol] + ATP [cytosol] + PAN [extracellular] -> ADP [cytosol] + Phosphate [cytosol] + H+ [cytosol] + PAN [cytosol] | several | - | - | -
ATP:pantothenate 4'-phosphotransferase | PAN + ATP <-> ADP + H+ + 4-phosphopantothenate | cytosol | 2.7.1.33 | apr:Apre_0625 | -
(R)-4'-Phosphopantothenate:L-Cysteine Ligase | 4-phosphopantothenate + L-Cysteine + CTP -> CMP + PPi + 2 H+ + (R)-4'-Phosphopantothenoyl-L-cysteine | cytosol | 6.3.2.5 | apr:Apre_0960 | -

Genes: apr:Apre_0960, sns:VC03_06170, seu:SEQ_1244, apr:Apre_1329, ped:ING2D1G_1217, apr:Apre_1037, apr:Apre_0625, sdz:Asd1617_00381